Vitamins and Cofactor Biosynthesis in an organism or community that the file does not name
Subsystem of M4_S151.asm1 (Gibbons-Lab/2023_cdiff_venturelli), a genome-scale metabolic model of an organism or community that the file does not name. It holds 4 reactions.
The model file names no subsystems; reactions are grouped by the subsystem or pathway that their identifiers have in BiGG, VMH, KEGG or MetaCyc, so a group may be only a fragment of its pathway.

- Adenosyl-cobyric acid + D-1-Aminopropan-2-ol O-phosphate + ATP → Adenosyl cobinamide phosphate + ADP + H+ + Phosphate in the cytosol. Adenosylcobinamide-phosphate synthase (EC 6.3.1.10), no gene assigned.
- 4-Amino-5-hydroxymethyl-2-methylpyrimidine + GTP → 4-Amino-2-methyl-5-phosphomethylpyrimidine + GDP + H+ in the cytosol. Hydroxymethylpyrimidine kinase (GTP), no gene assigned.
- 5-amino-1-(5-phospho-D-ribosyl)imidazole → 5-hydroxybenzimidazole + Formate + Ammonium + Phosphate in the cytosol. 5-hydroxybenzimidazole synthase, no gene assigned.
- 5-hydroxybenzimidazole + 2 S-Adenosyl-L-methionine + Nicotinamide adenine dinucleotide phosphate - reduced → 2 S-Adenosyl-L-homocysteine + 5,6-Dimethylbenzimidazole + H2O + H+ + Nicotinamide adenine dinucleotide phosphate in the cytosol. 5-hydroxybenzimidazole methyltransferase, no gene assigned.